One subsystem of GCA_001025215.1 (dienerlab/2026_strain_course), a genome-scale metabolic model of an organism or community that the file does not name: 6 reactions and 1 gene.

- H2O + Taurocholate -> Taurine + Cholate in the extracellular space. Taurocholate amidohydrolase (EC 3.5.1.74), encoded by AP012330_1_901.
- H2O + Glycochenodeoxycholate -> Glycine + Chenodiol in the extracellular space. Glycochenodeoxycholate amidohydrolase (EC 3.5.1.24), encoded by AP012330_1_901.
- H2O + Taurochenodeoxycholate -> Taurine + Chenodiol in the extracellular space. chenodeoxycholoyltaurine amidohydrolase (EC 3.5.1.74), encoded by AP012330_1_901.
- H2O + Glycodeoxycholate <-> Glycine + Deoxycholate in the cytosol. Glycodeoxycholate amidohydrolase (EC 3.5.1.24), encoded by AP012330_1_901.
- H2O + Taurodeoxycholate <-> Taurine + Deoxycholate in the cytosol. Taurodeoxycholate amidohydrolase (EC 3.5.1.74), encoded by AP012330_1_901.
- H2O + Glycocholate -> Cholate + Glycine in the extracellular space. Glycocholate amidohydrolase (EC 3.5.1.24), encoded by AP012330_1_901.

Subsystem: bile acids deconjugation